Model Exported from COBRA Toolbox (hongzhonglu/yeast_GEM_multi_omics_analysis): Fatty acid degradation
Organism: Saccharomyces cerevisiae S288C
13 reactions and 4 genes.

1. acetyl-CoA C-acetyltransferase
   2 acetyl-CoA <=> acetoacetyl-CoA + CoA  (cytoplasm)
   Genes: ERG10 [YPL028W]

2. acetyl-CoA C-acetyltransferase
   2 acetyl-CoA <=> acetoacetyl-CoA + CoA  (cytoplasm)
   Genes: ERG10 [YPL028W]

3. acyl-CoA oxidase (palmitoleoyl-CoA)
   4 H+ + oxygen + palmitoleoyl-CoA(4-) => hydrogen peroxide + trans-2,cis-9-hexadecadienoyl-CoA  (cytoplasm)
   Genes: POX1 [YGL205W]
   Note: model.S(608,936) curated (PR #222)

4. 2-enoyl-CoA hydratase (3-hydroxytetradecanoyl-CoA)
   H2O + trans-tetradec-2-enoyl-CoA => (S)-3-hydroxytetradecanoyl-CoA  (cytoplasm)
   Genes: FOX2 [YKR009C]

5. 3-hydroxyacyl-CoA dehydrogenase (3-oxotetradecanoyl-CoA)
   (S)-3-hydroxytetradecanoyl-CoA + NAD => 3-oxotetradecanoyl-CoA + H+ + NADH  (cytoplasm)
   Genes: FOX2 [YKR009C]

6. acetyl-CoA C-acyltransferase (lauroyl-CoA)
   3-oxotetradecanoyl-CoA + CoA => acetyl-CoA + lauroyl-CoA  (cytoplasm)
   Genes: POT1 [YIL160C]

7. 3-hydroxyacyl-CoA dehydrogenase (3-oxo-cis-hexadec-9-enoyl-CoA)
   NAD + (R)-3-hydroxy-cis-hexadec-9-enoyl-CoA => H+ + NADH + 3-oxo-cis-hexadec-9-enoyl-CoA  (cytoplasm)
   Genes: FOX2 [YKR009C]

8. acetyl-CoA C-acyltransferase (cis-tetradec-7-enoyl-CoA)
   CoA + 3-oxo-cis-hexadec-9-enoyl-CoA => acetyl-CoA + cis-tetradec-7-enoyl-CoA  (cytoplasm)
   Genes: POT1 [YIL160C]

9. acyl-CoA oxidase (cis-tetradec-7-enoyl-CoA)
   oxygen + cis-tetradec-7-enoyl-CoA => hydrogen peroxide + trans-2,cis-7-tetradecadienoyl-CoA  (cytoplasm)
   Genes: POX1 [YGL205W]

10. 2-enoyl-CoA hydratase (3-hydroxy-cis-tetradec-7-enoyl-CoA)
   H2O + trans-2,cis-7-tetradecadienoyl-CoA => (R)-3-hydroxy-cis-tetradec-7-enoyl-CoA  (cytoplasm)
   Genes: FOX2 [YKR009C]

11. 3-hydroxyacyl-CoA dehydrogenase (3-oxo-cis-tetradec-7-enoyl-CoA)
   NAD + (R)-3-hydroxy-cis-tetradec-7-enoyl-CoA => H+ + NADH + 3-oxo-cis-tetradec-7-enoyl-CoA  (cytoplasm)
   Genes: FOX2 [YKR009C]

12. acetyl-CoA C-acyltransferase (cis-dodec-5-enoyl-CoA)
   CoA + 3-oxo-cis-tetradec-7-enoyl-CoA => acetyl-CoA + cis-dodec-5-enoyl-CoA  (cytoplasm)
   Genes: POT1 [YIL160C]

13. acetyl-CoA C-acyltransferase (cis-dec-3-enoyl-CoA)
   CoA + 3-oxo-cis-dodec-5-enoyl-CoA => acetyl-CoA + cis-dec-3-enoyl-CoA  (cytoplasm)
   Genes: POT1 [YIL160C]